One subsystem of AGORA2 Lactobacillus iners UPII 60 B, a genome-scale metabolic model of Lactobacillus iners UPII 60 B, version 2.01: 9 reactions and 14 genes.
Reactions are grouped by the subsystem they have in other AGORA2 strains.

- Acetaldehyde + Coenzyme A + Nicotinamide adenine dinucleotide <-> Acetyl-CoA + proton + Nicotinamide adenine dinucleotide - reduced in the cytoplasm. acetaldehyde dehydrogenase (acetylating) (EC 1.2.1.10), encoded by HMPREF0523_RS01505.
- Acetyl-CoA + hydrogenphosphate <-> Acetyl phosphate + Coenzyme A in the cytoplasm. phosphotransacetylase (EC 2.3.1.8), encoded by WP_006731158.1 or HMPREF0523_RS01445.
- Acetate + ATP <-> Acetyl phosphate + ADP in the cytoplasm. acetate kinase (EC 2.7.2.1), encoded by WP_035512651.1 or HMPREF0523_RS02970.
- (R)-Acetoin <-> (S)-Acetoin in the cytoplasm. (R)-Acetoin racemase, encoded by WP_006737727.1 or HMPREF0523_RS02595.
- D-Glyceraldehyde + proton + Nicotinamide adenine dinucleotide - reduced <-> Glycerol + Nicotinamide adenine dinucleotide in the cytoplasm. alcohol dehydrogenase (glycerol) (EC 1.1.1.1), encoded by HMPREF0523_RS01505.
- glycerone + Phosphoenolpyruvate -> Dihydroxyacetone phosphate + Pyruvate in the cytoplasm. Dihydroxyacetone phosphotransferase (EC 2.7.1.121), encoded by HMPREF0523_RS02460 or HMPREF0523_RS02460 or HMPREF0523_RS02455 or HMPREF0523_RS02450.
- 2 Ferricytochrome c + L-lactate -> 2 Ferrocytochrome C + 2 proton + Pyruvate in the cytoplasm. L-Lactate dehydrogenase, irreversible, encoded by HMPREF0523_RS03365 or WP_006734846.1 or WP_006733741.1 or HMPREF0523_RS04200.
- L-lactate + Ubiquinone-8 -> Pyruvate + Ubiquinol-8 in the cytoplasm. L-Lactate dehydrogenase (ubiquinone) (EC 1.1.2.3), encoded by HMPREF0523_RS03365 or WP_006733741.1 or WP_006734846.1 or HMPREF0523_RS04200.
- L-lactate + Menaquinone 8 -> Menaquinol 8 + Pyruvate in the cytoplasm. L-Lactate dehydrogenase (menaquinone) (EC 1.1.2.3), encoded by HMPREF0523_RS03365 or HMPREF0523_RS04200 or WP_006733741.1 or WP_006734846.1.

Subsystem: Pyruvate metabolism